EMBL GEMs Aeromicrobium massiliense JC14: PHAs Metabolism
Organism: Aeromicrobium massiliense JC14
4 reactions and 1 gene.
The model file names no subsystems; reactions are grouped by the subsystem or pathway that their identifiers have in BiGG, VMH, KEGG or MetaCyc, so a group may be only a fragment of its pathway.

1. 3 Hydroxyacyl ACPCoA Transacylase
   (R)-3-Hydroxydecanoyl-[acyl-carrier protein] + Coenzyme A ⇌ Acyl carrier protein + (R)-Hydroxydecanoyl-CoA  (cytosol)

2. 3 Hydroxyacyl ACPCoA Transacylase
   (R)-3-Hydroxydodecanoyl-[acyl-carrier protein] + Coenzyme A ⇌ Acyl carrier protein + (R)-3-Hydroxydodecanoyl-CoA  (cytosol)

3. R  Hydroxyacyl CoANADP oxidoreductase
   3-Oxododecanoyl-CoA + H+ + Nicotinamide adenine dinucleotide phosphate - reduced ⇌ Nicotinamide adenine dinucleotide phosphate + (R)-3-Hydroxydodecanoyl-CoA  (cytosol)
   Genes: WP_019145586.1

4. 3R  3 Hydroxyacyl CoANADP oxidoreductase, EC 1.1.1.36
   3-Oxodecanoyl-CoA + H+ + Nicotinamide adenine dinucleotide phosphate - reduced ⇌ Nicotinamide adenine dinucleotide phosphate + (R)-Hydroxydecanoyl-CoA  (cytosol)
   Genes: WP_019145586.1